Taurine and hypotaurine metabolism in Enterobacter cloacae (strain SCF1)
Subsystem of Path2Models BMID000000141500, a genome-scale metabolic model of Enterobacter cloacae (strain SCF1). It holds 6 reactions and 20 genes.
The model assigns no subsystems; reactions are grouped by the KEGG pathway of their KEGG reaction, so a group may be only a fragment of its pathway. Arrows are two-way because the pipeline did not curate directions.

1. L-glutamate:NAD+ oxidoreductase (deaminating) (MNXR32818_i), EC 1.4.1.2, 1.4.1.3, 1.4.1.4
   H2O + NAD(+) + L-glutamate <=> H(+) + NADH(2-) + NH4(+) + 2-oxoglutarate  (intracellular)
   Genes: Entcl_2279 or Entcl_2600 or Entcl_0484 or Entcl_0485 or Entcl_2857

2. Taurine, 2-oxoglutarate:O2 oxidoreductase (sulfite-forming) (MNXR4987_i), EC 1.14.11.17
   CO(2) + ammonioacetaldehyde + succinate(2-) + HSO(3)(-) <=> 2-oxoglutarate + taurine + dioxygen  (intracellular)
   Genes: Entcl_1371 or Entcl_3443 or MetaCyc_GH9V_1405_MONOMER or MetaCyc_GH9V_3509_MONOMER

3. (5-L-glutamyl)-peptide:taurine 5-glutamyltransferase (MNXR59275_i), EC 2.3.2.2
   taurine + (5-L-Glutamyl)-peptide <=> a peptide + 5-Glutamyl-taurine  (intracellular)
   Genes: Entcl_0299

4. L-Alanine:NAD+ oxidoreductase (deaminating) (MNXR621_i), EC 1.4.1.1
   H2O + L-alanine zwitterion + NAD(+) <=> H(+) + NADH(2-) + NH4(+) + pyruvate  (intracellular)
   Genes: Entcl_1439

5. acetyl-CoA:phosphate acetyltransferase (MNXR4502_i), EC 2.3.1.8
   CoA + acetyl phosphate(2-) <=> acetyl-CoA(4-) + phosphate  (intracellular)
   Genes: Entcl_1432 or Entcl_1309 or MetaCyc_GH9V_1337_MONOMER or MetaCyc_GH9V_1467_MONOMER

6. ATP:acetate phosphotransferase (MNXR390_i), EC 2.7.2.1, 2.7.2.15
   acetyl phosphate(2-) + ADP <=> acetate + ATP  (intracellular)
   Genes: Entcl_1433 or Entcl_1740 or MetaCyc_GH9V_594_MONOMER or MetaCyc_GH9V_1468_MONOMER or MetaCyc_GH9V_1779_MONOMER

Genes: Entcl_2279, Entcl_2600, Entcl_0484, Entcl_0485, Entcl_2857, Entcl_1371, Entcl_3443, MetaCyc_GH9V_1405_MONOMER, MetaCyc_GH9V_3509_MONOMER, Entcl_1432, Entcl_1309, MetaCyc_GH9V_1337_MONOMER, MetaCyc_GH9V_1467_MONOMER, Entcl_0299, Entcl_1433, Entcl_1740, MetaCyc_GH9V_594_MONOMER, MetaCyc_GH9V_1468_MONOMER, MetaCyc_GH9V_1779_MONOMER, Entcl_1439